One subsystem of filtered-Reactions.tbl (DriesClose/Validation-PaRMMoSaHN), a genome-scale metabolic model of an organism or community that the file does not name: 7 reactions and 4 genes.

reaction | equation | compartment | EC | gene rule | PMID
D-glucosamine-6-phosphate aminohydrolase (ketol isomerizing) | H2O + D-Glucosamine phosphate → NH3 + D-fructose-6-phosphate | cytosol | 3.5.99.6, 5.3.1.10 | OCPOBL_13880 | -
D-glucose-6-phosphate aldose-ketose-isomerase | D-glucose-6-phosphate ⇌ D-fructose-6-phosphate | cytosol | 5.3.1.9 | OCPOBL_16605 or OCPOBL_20340 | -
beta-D-Glucose 6-phosphate ketol-isomerase | beta-D-Glucose 6-phosphate ⇌ D-fructose-6-phosphate | cytosol | 5.3.1.9 | OCPOBL_16605 or OCPOBL_20340 | -
N-Acetyl-D-glucosamine 1-phosphate 1,6-phosphomutase | N-Acetyl-D-glucosamine 6-phosphate ⇌ N-Acetyl-D-glucosamine1-phosphate | cytosol | 5.4.2.3, 2.7.5.2 | OCPOBL_27330 | -
alpha-D-Glucose 6-phosphate ketol-isomerase | D-glucose-6-phosphate ⇌ beta-D-Glucose 6-phosphate | cytosol | 5.3.1.9 | OCPOBL_16605 or OCPOBL_20340 | -
D-glucosamine-6-phosphate aminohydrolase (ketol isomerizing) | H2O + D-Glucosamine phosphate → NH3 + 6-O-phosphonato-beta-D-fructofuranose | cytosol | 3.5.99.6, 5.3.1.10 | OCPOBL_13880 | -
alpha-D-Glucose 6-phosphate ketol-isomerase | 6-O-phosphonato-alpha-D-glucopyranose ⇌ 6-O-phosphonato-beta-D-fructofuranose | cytosol | 5.3.1.9 | OCPOBL_16605 or OCPOBL_20340 | -

Genes: OCPOBL_13880, OCPOBL_16605, OCPOBL_20340, OCPOBL_27330

Subsystem: UDP-N-acetyl-D-galactosamine biosynthesis II